bin4.mdl (vicru93/Community-scale-metabolic-modelling-in-AD): Reactions with no subsystem
Organism: an organism or community that the file does not name
84 reactions and 232 genes.

reaction | equation | compartment | EC | gene rule | PMID
FACOAL160(ISO) | ATP + CoA + fa6 → PPi + AMP + fa6coa | cytosol | 6.2.1.3 | Acholeplasmataceae_bacterium.CDS.56_mRNA and Acholeplasmataceae_bacterium.CDS.56 | -
[Acyl-carrier-protein] acetyltransferase | CoA + Myristoyl-ACP ⇌ Myristoyl-CoA + ACP | cytosol | - | Acholeplasmataceae_bacterium.CDS.1035_mRNA and Acholeplasmataceae_bacterium.CDS.1472_mRNA and Acholeplasmataceae_bacterium.CDS.1472 and Acholeplasmataceae_bacterium.CDS.1035 | -
GramNegativeBiomass | 0.0121667 DNA + 0.544167 Protein + 0.191167 mRNA + 0.00160004 CoA + 0.00160004 ACP + 0.00160004 NAD + 0.00160004 NADP + 0.00160004 K+ + 0.00160004 Mg + 0.00160004 fe3 + 0.00160004 Ca2+ + 0.00160004 Cl- + 0.00160004 Co2+ + 0.00160004 Cu2+ + 0.00160004 FAD + 0.00160004 Fe2+ + 0.00160004 Mn2+ + 0.00160004 Sulfate + 0.00160004 Zn2+ + 0.00160004 Pyridoxal phosphate + 0.00160004 Riboflavin + 0.00160004 S-Adenosyl-L-methionine + 0.00160004 10-Formyltetrahydrofolate + 0.00160004 Tetrahydrofolate + 0.00160004 5-Methyltetrahydrofolate + 0.00160004 GSH + 0.00160004 Heme + 0.00160004 Siroheme + 0.00160004 Spermidine + 0.00160004 Putrescine + 0.00160004 TPP + 0.00160004 Ubiquinone-8 + 0.00160004 2-Demethylmenaquinone 8 + 0.00160004 Menaquinone 8 + 0.00160004 Calomide + 0.0248035 Stearoylcardiolipin (B. subtilis) + 0.0248035 Phosphatidylglycerol dioctadecanoyl + 0.0248035 phosphatidylethanolamine dioctadecanoyl + 0.0320793 Lauroyl-KDO2-lipid IV(A) + 0.0320793 Bactoprenyl diphosphate + 0.0320793 Peptidoglycan polymer (n subunits) + 40 ATP + 40 H2O → 0.00160004 apo-ACP + 39.9984 Phosphate + 0.00160004 Dimethylbenzimidazole + 0.00160004 Cobinamide + 0.0320793 Peptidoglycan polymer (n-1 subunits) + 40 ADP + 40 H+ + Biomass | cytosol | - | - | -
Peptidoglycan subunit synthesis | Undecaprenyl-diphospho-N-acetylmuramoyl--N-acetylglucosamine-L-ala-D-glu-meso-2-6-diaminopimeloyl-D-ala-D-ala + Peptidoglycan polymer (n-1 subunits) ⇌ Bactoprenyl diphosphate + Peptidoglycan polymer (n subunits) | cytosol | - | Acholeplasmataceae_bacterium.CDS.1487 and Acholeplasmataceae_bacterium.CDS.111 | -
isohexadecanoyl-phosphatidate cytidylyltransferase | CTP + 1,2-diisohexadecanoyl-sn-glycerol 3-phosphate → PPi + H+ + CDP-1,2-diisohexadecanoylglycerol | cytosol | 2.7.7.41 | Acholeplasmataceae_bacterium.CDS.1139_mRNA and Acholeplasmataceae_bacterium.CDS.1139 | -
isohexadecanoyl-CDPdiacylglycerol-serine O-phosphatidyltransferase | L-Serine + CDP-1,2-diisohexadecanoylglycerol → CMP + 2 H+ + Diisohexadecanoylphosphatidylserine | cytosol | 2.7.8.8 | Acholeplasmataceae_bacterium.CDS.1683_mRNA and Acholeplasmataceae_bacterium.CDS.1683 | -
isohexadecanoyl-phosphatidylserine decarboxylase | 2 H+ + Diisohexadecanoylphosphatidylserine → CO2 + Diisohexadecanoylphosphatidylethanolamine | cytosol | 4.1.1.65 | Acholeplasmataceae_bacterium.CDS.1669 and Acholeplasmataceae_bacterium.CDS.1669_mRNA and Acholeplasmataceae_bacterium.CDS.1161 and Acholeplasmataceae_bacterium.CDS.1682 and Acholeplasmataceae_bacterium.CDS.1161_mRNA and Acholeplasmataceae_bacterium.CDS.1682_mRNA | -
Gly-Phe aminopeptidase | H2O + Gly-Phe ⇌ Glycine + L-Phenylalanine | cytosol | 3.4.11.2 | (Acholeplasmataceae_bacterium.CDS.128_mRNA and Acholeplasmataceae_bacterium.CDS.1629 and Acholeplasmataceae_bacterium.CDS.1629_mRNA and Acholeplasmataceae_bacterium.CDS.1639 and Acholeplasmataceae_bacterium.CDS.128 and Acholeplasmataceae_bacterium.CDS.1639_mRNA) or (Acholeplasmataceae_bacterium.CDS.1432_mRNA and Acholeplasmataceae_bacterium.CDS.1432) or (Acholeplasmataceae_bacterium.CDS.654_mRNA and Acholeplasmataceae_bacterium.CDS.654) or Acholeplasmataceae_bacterium.CDS.871 or Acholeplasmataceae_bacterium.CDS.871 | -
aminopeptidase | H2O + L-alanylglycine ⇌ Glycine + L-Alanine | cytosol | 3.4.13.18 | (Acholeplasmataceae_bacterium.CDS.128_mRNA and Acholeplasmataceae_bacterium.CDS.1629 and Acholeplasmataceae_bacterium.CDS.1629_mRNA and Acholeplasmataceae_bacterium.CDS.1639 and Acholeplasmataceae_bacterium.CDS.128 and Acholeplasmataceae_bacterium.CDS.1639_mRNA) or (Acholeplasmataceae_bacterium.CDS.1432_mRNA and Acholeplasmataceae_bacterium.CDS.1432) or (Acholeplasmataceae_bacterium.CDS.654_mRNA and Acholeplasmataceae_bacterium.CDS.654) or Acholeplasmataceae_bacterium.CDS.871 or Acholeplasmataceae_bacterium.CDS.871 | -
Gly-Try aminopeptidase | H2O + Gly-Tyr ⇌ Glycine + L-Tyrosine | cytosol | 3.4.11.2 | (Acholeplasmataceae_bacterium.CDS.128_mRNA and Acholeplasmataceae_bacterium.CDS.1629 and Acholeplasmataceae_bacterium.CDS.1629_mRNA and Acholeplasmataceae_bacterium.CDS.1639 and Acholeplasmataceae_bacterium.CDS.128 and Acholeplasmataceae_bacterium.CDS.1639_mRNA) or (Acholeplasmataceae_bacterium.CDS.1432_mRNA and Acholeplasmataceae_bacterium.CDS.1432) or (Acholeplasmataceae_bacterium.CDS.654_mRNA and Acholeplasmataceae_bacterium.CDS.654) or Acholeplasmataceae_bacterium.CDS.871 or Acholeplasmataceae_bacterium.CDS.871 | -
aminopeptidase | H2O + Gly-Gln ⇌ Glycine + L-Glutamine | cytosol | 3.4.13.18 | (Acholeplasmataceae_bacterium.CDS.128_mRNA and Acholeplasmataceae_bacterium.CDS.1629 and Acholeplasmataceae_bacterium.CDS.1629_mRNA and Acholeplasmataceae_bacterium.CDS.1639 and Acholeplasmataceae_bacterium.CDS.128 and Acholeplasmataceae_bacterium.CDS.1639_mRNA) or (Acholeplasmataceae_bacterium.CDS.1432_mRNA and Acholeplasmataceae_bacterium.CDS.1432) or (Acholeplasmataceae_bacterium.CDS.654_mRNA and Acholeplasmataceae_bacterium.CDS.654) or Acholeplasmataceae_bacterium.CDS.871 or Acholeplasmataceae_bacterium.CDS.871 | -
Gly-Cys aminopeptidase | H2O + Gly-Cys ⇌ Glycine + L-Cysteine | cytosol | 3.4.11.2 | (Acholeplasmataceae_bacterium.CDS.128_mRNA and Acholeplasmataceae_bacterium.CDS.1629 and Acholeplasmataceae_bacterium.CDS.1629_mRNA and Acholeplasmataceae_bacterium.CDS.1639 and Acholeplasmataceae_bacterium.CDS.128 and Acholeplasmataceae_bacterium.CDS.1639_mRNA) or (Acholeplasmataceae_bacterium.CDS.1432_mRNA and Acholeplasmataceae_bacterium.CDS.1432) or (Acholeplasmataceae_bacterium.CDS.654_mRNA and Acholeplasmataceae_bacterium.CDS.654) or Acholeplasmataceae_bacterium.CDS.871 or Acholeplasmataceae_bacterium.CDS.871 | -
Protein synthesis (B. subtilis) | 0.388589 L-Glutamate + 27.685 H2O + 35.595 ATP + 0.904338 Glycine + 0.759012 L-Alanine + 0.506271 L-Lysine + 0.356206 L-Aspartate + 0.437557 L-Arginine + 0.388589 L-Glutamine + 0.318295 L-Serine + 0.226677 L-Methionine + 0.0837204 L-Tryptophan + 0.274066 L-Phenylalanine + 0.21404 L-Tyrosine + 0.135058 L-Cysteine + 0.665814 L-Leucine + 0.140587 L-Histidine + 0.326983 L-Proline + 0.356206 L-Asparagine + 0.624744 L-Valine + 0.374372 L-Threonine + 0.428869 L-Isoleucine → Protein + 35.595 ADP + 35.595 Phosphate + 35.595 H+ | cytosol | - | Acholeplasmataceae_bacterium.CDS.1358_mRNA and Acholeplasmataceae_bacterium.CDS.310_mRNA and Acholeplasmataceae_bacterium.CDS.790_mRNA and Acholeplasmataceae_bacterium.CDS.138_mRNA and Acholeplasmataceae_bacterium.CDS.1101 and Acholeplasmataceae_bacterium.CDS.1343_mRNA and Acholeplasmataceae_bacterium.CDS.1040 and Acholeplasmataceae_bacterium.CDS.151 and Acholeplasmataceae_bacterium.CDS.303 and Acholeplasmataceae_bacterium.CDS.1660 and Acholeplasmataceae_bacterium.CDS.139_mRNA and Acholeplasmataceae_bacterium.CDS.662_mRNA and Acholeplasmataceae_bacterium.CDS.303_mRNA and Acholeplasmataceae_bacterium.CDS.305 and Acholeplasmataceae_bacterium.CDS.131 and Acholeplasmataceae_bacterium.CDS.255 and Acholeplasmataceae_bacterium.CDS.1100 and Acholeplasmataceae_bacterium.CDS.142 and Acholeplasmataceae_bacterium.CDS.140 and Acholeplasmataceae_bacterium.CDS.115_mRNA and Acholeplasmataceae_bacterium.CDS.1508 and Acholeplasmataceae_bacterium.CDS.662 and Acholeplasmataceae_bacterium.CDS.140_mRNA and Acholeplasmataceae_bacterium.CDS.148 and Acholeplasmataceae_bacterium.CDS.1040_mRNA and Acholeplasmataceae_bacterium.CDS.927 and Acholeplasmataceae_bacterium.CDS.286 and Acholeplasmataceae_bacterium.CDS.755_mRNA and Acholeplasmataceae_bacterium.CDS.143_mRNA and Acholeplasmataceae_bacterium.CDS.1729 and Acholeplasmataceae_bacterium.CDS.1665_mRNA and Acholeplasmataceae_bacterium.CDS.116_mRNA and Acholeplasmataceae_bacterium.CDS.148_mRNA and Acholeplasmataceae_bacterium.CDS.125 and Acholeplasmataceae_bacterium.CDS.863 and Acholeplasmataceae_bacterium.CDS.135_mRNA and Acholeplasmataceae_bacterium.CDS.287 and Acholeplasmataceae_bacterium.CDS.792 and Acholeplasmataceae_bacterium.CDS.1358 and Acholeplasmataceae_bacterium.CDS.139 and Acholeplasmataceae_bacterium.CDS.1195_mRNA and Acholeplasmataceae_bacterium.CDS.1380 and Acholeplasmataceae_bacterium.CDS.124_mRNA and Acholeplasmataceae_bacterium.CDS.531_mRNA and Acholeplasmataceae_bacterium.CDS.792_mRNA and Acholeplasmataceae_bacterium.CDS.115 and Acholeplasmataceae_bacterium.CDS.133 and Acholeplasmataceae_bacterium.CDS.1245_mRNA and Acholeplasmataceae_bacterium.CDS.220_mRNA and Acholeplasmataceae_bacterium.CDS.141_mRNA and Acholeplasmataceae_bacterium.CDS.144_mRNA and Acholeplasmataceae_bacterium.CDS.1042_mRNA and Acholeplasmataceae_bacterium.CDS.252_mRNA and Acholeplasmataceae_bacterium.CDS.1484 and Acholeplasmataceae_bacterium.CDS.306_mRNA and Acholeplasmataceae_bacterium.CDS.257_mRNA and Acholeplasmataceae_bacterium.CDS.286_mRNA and Acholeplasmataceae_bacterium.CDS.146 and Acholeplasmataceae_bacterium.CDS.1418_mRNA and Acholeplasmataceae_bacterium.CDS.220 and Acholeplasmataceae_bacterium.CDS.131_mRNA and Acholeplasmataceae_bacterium.CDS.149 and Acholeplasmataceae_bacterium.CDS.1099 and Acholeplasmataceae_bacterium.CDS.531 and Acholeplasmataceae_bacterium.CDS.145 and Acholeplasmataceae_bacterium.CDS.149_mRNA and Acholeplasmataceae_bacterium.CDS.1367_mRNA and Acholeplasmataceae_bacterium.CDS.121_mRNA and Acholeplasmataceae_bacterium.CDS.311 and Acholeplasmataceae_bacterium.CDS.789_mRNA and Acholeplasmataceae_bacterium.CDS.133_mRNA and Acholeplasmataceae_bacterium.CDS.147 and Acholeplasmataceae_bacterium.CDS.1418 and Acholeplasmataceae_bacterium.CDS.150 and Acholeplasmataceae_bacterium.CDS.1065_mRNA and Acholeplasmataceae_bacterium.CDS.150_mRNA and Acholeplasmataceae_bacterium.CDS.219 and Acholeplasmataceae_bacterium.CDS.252 and Acholeplasmataceae_bacterium.CDS.1665 and Acholeplasmataceae_bacterium.CDS.125_mRNA and Acholeplasmataceae_bacterium.CDS.151_mRNA and Acholeplasmataceae_bacterium.CDS.138 and Acholeplasmataceae_bacterium.CDS.124 and Acholeplasmataceae_bacterium.CDS.1302_mRNA and Acholeplasmataceae_bacterium.CDS.132 and Acholeplasmataceae_bacterium.CDS.1195 and Acholeplasmataceae_bacterium.CDS.257 and Acholeplasmataceae_bacterium.CDS.1603 and Acholeplasmataceae_bacterium.CDS.161_mRNA and Acholeplasmataceae_bacterium.CDS.134_mRNA and Acholeplasmataceae_bacterium.CDS.142_mRNA and Acholeplasmataceae_bacterium.CDS.755 and Acholeplasmataceae_bacterium.CDS.790 and Acholeplasmataceae_bacterium.CDS.304_mRNA and Acholeplasmataceae_bacterium.CDS.1729_mRNA and Acholeplasmataceae_bacterium.CDS.126 and Acholeplasmataceae_bacterium.CDS.311_mRNA and Acholeplasmataceae_bacterium.CDS.310 and Acholeplasmataceae_bacterium.CDS.1343 and Acholeplasmataceae_bacterium.CDS.123 and Acholeplasmataceae_bacterium.CDS.1127 and Acholeplasmataceae_bacterium.CDS.143 and Acholeplasmataceae_bacterium.CDS.1352 and Acholeplasmataceae_bacterium.CDS.306 and Acholeplasmataceae_bacterium.CDS.1508_mRNA and Acholeplasmataceae_bacterium.CDS.179_mRNA and Acholeplasmataceae_bacterium.CDS.161 and Acholeplasmataceae_bacterium.CDS.669_mRNA and Acholeplasmataceae_bacterium.CDS.141 and Acholeplasmataceae_bacterium.CDS.136 and Acholeplasmataceae_bacterium.CDS.116 and Acholeplasmataceae_bacterium.CDS.136_mRNA and Acholeplasmataceae_bacterium.CDS.1065 and Acholeplasmataceae_bacterium.CDS.145_mRNA and Acholeplasmataceae_bacterium.CDS.135 and Acholeplasmataceae_bacterium.CDS.287_mRNA and Acholeplasmataceae_bacterium.CDS.1660_mRNA and Acholeplasmataceae_bacterium.CDS.669 and Acholeplasmataceae_bacterium.CDS.927_mRNA and Acholeplasmataceae_bacterium.CDS.1245 and Acholeplasmataceae_bacterium.CDS.121 and Acholeplasmataceae_bacterium.CDS.144 and Acholeplasmataceae_bacterium.CDS.1302 and Acholeplasmataceae_bacterium.CDS.1114_mRNA and Acholeplasmataceae_bacterium.CDS.1367 and Acholeplasmataceae_bacterium.CDS.789 and Acholeplasmataceae_bacterium.CDS.1484_mRNA and Acholeplasmataceae_bacterium.CDS.305_mRNA and Acholeplasmataceae_bacterium.CDS.137 and Acholeplasmataceae_bacterium.CDS.304 and Acholeplasmataceae_bacterium.CDS.179 and Acholeplasmataceae_bacterium.CDS.146_mRNA and Acholeplasmataceae_bacterium.CDS.1114 and Acholeplasmataceae_bacterium.CDS.300 and Acholeplasmataceae_bacterium.CDS.147_mRNA and Acholeplasmataceae_bacterium.CDS.1042 and Acholeplasmataceae_bacterium.CDS.132_mRNA and Acholeplasmataceae_bacterium.CDS.134 | -
Gly-Leu aminopeptidase | H2O + Gly-Leu ⇌ Glycine + L-Leucine | cytosol | 3.4.11.2 | (Acholeplasmataceae_bacterium.CDS.128_mRNA and Acholeplasmataceae_bacterium.CDS.1629 and Acholeplasmataceae_bacterium.CDS.1629_mRNA and Acholeplasmataceae_bacterium.CDS.1639 and Acholeplasmataceae_bacterium.CDS.128 and Acholeplasmataceae_bacterium.CDS.1639_mRNA) or (Acholeplasmataceae_bacterium.CDS.1432_mRNA and Acholeplasmataceae_bacterium.CDS.1432) or (Acholeplasmataceae_bacterium.CDS.654_mRNA and Acholeplasmataceae_bacterium.CDS.654) or Acholeplasmataceae_bacterium.CDS.871 or Acholeplasmataceae_bacterium.CDS.871 | -
aminopeptidase | H2O + Gly-Met ⇌ Glycine + L-Methionine | cytosol | 3.4.13.18 | (Acholeplasmataceae_bacterium.CDS.128_mRNA and Acholeplasmataceae_bacterium.CDS.1629 and Acholeplasmataceae_bacterium.CDS.1629_mRNA and Acholeplasmataceae_bacterium.CDS.1639 and Acholeplasmataceae_bacterium.CDS.128 and Acholeplasmataceae_bacterium.CDS.1639_mRNA) or (Acholeplasmataceae_bacterium.CDS.1432_mRNA and Acholeplasmataceae_bacterium.CDS.1432) or (Acholeplasmataceae_bacterium.CDS.654_mRNA and Acholeplasmataceae_bacterium.CDS.654) or Acholeplasmataceae_bacterium.CDS.871 or Acholeplasmataceae_bacterium.CDS.871 | -
methionyl aminopeptidase | H2O + gly-asn-L ⇌ Glycine + L-Asparagine | cytosol | - | (Acholeplasmataceae_bacterium.CDS.128_mRNA and Acholeplasmataceae_bacterium.CDS.1629 and Acholeplasmataceae_bacterium.CDS.1629_mRNA and Acholeplasmataceae_bacterium.CDS.1639 and Acholeplasmataceae_bacterium.CDS.128 and Acholeplasmataceae_bacterium.CDS.1639_mRNA) or (Acholeplasmataceae_bacterium.CDS.1432_mRNA and Acholeplasmataceae_bacterium.CDS.1432) or (Acholeplasmataceae_bacterium.CDS.654_mRNA and Acholeplasmataceae_bacterium.CDS.654) or Acholeplasmataceae_bacterium.CDS.871 or Acholeplasmataceae_bacterium.CDS.871 | -
methionyl aminopeptidase | H2O + H+ + met-L-ala-L ⇌ L-Alanine + L-Methionine | cytosol | - | (Acholeplasmataceae_bacterium.CDS.128_mRNA and Acholeplasmataceae_bacterium.CDS.1629 and Acholeplasmataceae_bacterium.CDS.1629_mRNA and Acholeplasmataceae_bacterium.CDS.1639 and Acholeplasmataceae_bacterium.CDS.128 and Acholeplasmataceae_bacterium.CDS.1639_mRNA) or (Acholeplasmataceae_bacterium.CDS.1432_mRNA and Acholeplasmataceae_bacterium.CDS.1432) or (Acholeplasmataceae_bacterium.CDS.654_mRNA and Acholeplasmataceae_bacterium.CDS.654) or Acholeplasmataceae_bacterium.CDS.871 or Acholeplasmataceae_bacterium.CDS.871 | -
methionyl aminopeptidase | H2O + ala-L-Thr-L ⇌ L-Alanine + L-Threonine | cytosol | - | (Acholeplasmataceae_bacterium.CDS.128_mRNA and Acholeplasmataceae_bacterium.CDS.1629 and Acholeplasmataceae_bacterium.CDS.1629_mRNA and Acholeplasmataceae_bacterium.CDS.1639 and Acholeplasmataceae_bacterium.CDS.128 and Acholeplasmataceae_bacterium.CDS.1639_mRNA) or (Acholeplasmataceae_bacterium.CDS.1432_mRNA and Acholeplasmataceae_bacterium.CDS.1432) or (Acholeplasmataceae_bacterium.CDS.654_mRNA and Acholeplasmataceae_bacterium.CDS.654) or Acholeplasmataceae_bacterium.CDS.871 or Acholeplasmataceae_bacterium.CDS.871 | -
aminopeptidase | H2O + Ala-Gln ⇌ L-Alanine + L-Glutamine | cytosol | 3.4.13.18 | (Acholeplasmataceae_bacterium.CDS.1432_mRNA and Acholeplasmataceae_bacterium.CDS.1432) or (Acholeplasmataceae_bacterium.CDS.654_mRNA and Acholeplasmataceae_bacterium.CDS.654) | -
methionyl aminopeptidase | H2O + ala-L-glu-L ⇌ L-Glutamate + L-Alanine | cytosol | - | (Acholeplasmataceae_bacterium.CDS.128_mRNA and Acholeplasmataceae_bacterium.CDS.1629 and Acholeplasmataceae_bacterium.CDS.1629_mRNA and Acholeplasmataceae_bacterium.CDS.1639 and Acholeplasmataceae_bacterium.CDS.128 and Acholeplasmataceae_bacterium.CDS.1639_mRNA) or (Acholeplasmataceae_bacterium.CDS.1432_mRNA and Acholeplasmataceae_bacterium.CDS.1432) or (Acholeplasmataceae_bacterium.CDS.654_mRNA and Acholeplasmataceae_bacterium.CDS.654) or Acholeplasmataceae_bacterium.CDS.871 or Acholeplasmataceae_bacterium.CDS.871 | -
10-Formyltetrahydrofolate:L-glutamate ligase (ADP-forming) | ATP + L-Glutamate + 10-Formyltetrahydrofolate → ADP + Phosphate + H+ + 10-Formyl-THF-L-glutamate | cytosol | 6.3.2.17, 6.3.2.12 | Acholeplasmataceae_bacterium.CDS.756 | -
aminopeptidase | H2O + ala-L-asp-L ⇌ L-Alanine + L-Aspartate | cytosol | 3.4.13.18 | (Acholeplasmataceae_bacterium.CDS.128_mRNA and Acholeplasmataceae_bacterium.CDS.1629 and Acholeplasmataceae_bacterium.CDS.1629_mRNA and Acholeplasmataceae_bacterium.CDS.1639 and Acholeplasmataceae_bacterium.CDS.128 and Acholeplasmataceae_bacterium.CDS.1639_mRNA) or (Acholeplasmataceae_bacterium.CDS.1432_mRNA and Acholeplasmataceae_bacterium.CDS.1432) or (Acholeplasmataceae_bacterium.CDS.654_mRNA and Acholeplasmataceae_bacterium.CDS.654) or Acholeplasmataceae_bacterium.CDS.871 or Acholeplasmataceae_bacterium.CDS.871 | -
aminopeptidase | H2O + Ala-His ⇌ L-Alanine + L-Histidine | cytosol | 3.4.13.18 | (Acholeplasmataceae_bacterium.CDS.128_mRNA and Acholeplasmataceae_bacterium.CDS.1629 and Acholeplasmataceae_bacterium.CDS.1629_mRNA and Acholeplasmataceae_bacterium.CDS.1639 and Acholeplasmataceae_bacterium.CDS.128 and Acholeplasmataceae_bacterium.CDS.1639_mRNA) or (Acholeplasmataceae_bacterium.CDS.1432_mRNA and Acholeplasmataceae_bacterium.CDS.1432) or (Acholeplasmataceae_bacterium.CDS.654_mRNA and Acholeplasmataceae_bacterium.CDS.654) or Acholeplasmataceae_bacterium.CDS.871 or Acholeplasmataceae_bacterium.CDS.871 | -
5-methyl-3-hydroxy-hexanoyl-ACP hydro-lyase | 5-methyl-3-hydroxy-hexanoyl-ACP ⇌ H2O + 5-methyl-trans-hex-2-enoyl-ACP | cytosol | 4.2.1.0 | Acholeplasmataceae_bacterium.CDS.1622_mRNA and Acholeplasmataceae_bacterium.CDS.1622 | -
7-methyl-3-hydroxy-octanoyl-ACP hydro-lyase | 7-methyl-3-hydroxy-octanoyl-ACP ⇌ H2O + 7-methyl-trans-oct-2-enoyl-ACP | cytosol | 4.2.1.0 | Acholeplasmataceae_bacterium.CDS.1622_mRNA and Acholeplasmataceae_bacterium.CDS.1622 | -
palmitoyl-lipoteichoic acid synthesis (n=24), linked, N-acetylglucosamine substituted | 24 UDP-N-acetylglucosamine + Palmitoyllipoteichoic acid (n=24), linked, unsubstituted ⇌ 24 UDP + Palmitoyllipoteichoic acid (n=24), linked, N-acetyl-D-glucosamine | cytosol | 2.7.8.- | Acholeplasmataceae_bacterium.CDS.427_mRNA and Acholeplasmataceae_bacterium.CDS.427 | -
methionyl aminopeptidase | H2O + gly-pro-L → Glycine + L-Proline | cytosol | - | (Acholeplasmataceae_bacterium.CDS.128_mRNA and Acholeplasmataceae_bacterium.CDS.1629 and Acholeplasmataceae_bacterium.CDS.1629_mRNA and Acholeplasmataceae_bacterium.CDS.1639 and Acholeplasmataceae_bacterium.CDS.128 and Acholeplasmataceae_bacterium.CDS.1639_mRNA) or (Acholeplasmataceae_bacterium.CDS.1432_mRNA and Acholeplasmataceae_bacterium.CDS.1432) or (Acholeplasmataceae_bacterium.CDS.654_mRNA and Acholeplasmataceae_bacterium.CDS.654) or Acholeplasmataceae_bacterium.CDS.871 or Acholeplasmataceae_bacterium.CDS.871 | -
FACOAL150(anteiso) | ATP + CoA + fa4 → PPi + AMP + fa4coa | cytosol | 6.2.1.3 | Acholeplasmataceae_bacterium.CDS.56_mRNA and Acholeplasmataceae_bacterium.CDS.56 | -
isotetradecanoyl-phosphatidate cytidylyltransferase | CTP + 1,2-diisotetradecanoyl-sn-glycerol 3-phosphate → PPi + H+ + CDP-1,2-diisotetradecanoylglycerol | cytosol | 2.7.7.41 | Acholeplasmataceae_bacterium.CDS.1139_mRNA and Acholeplasmataceae_bacterium.CDS.1139 | -
isotetradecanoyl-CDPdiacylglycerol-serine O-phosphatidyltransferase | L-Serine + CDP-1,2-diisotetradecanoylglycerol → CMP + 2 H+ + Diisotetradecanoylphosphatidylserine | cytosol | 2.7.8.8 | Acholeplasmataceae_bacterium.CDS.1683_mRNA and Acholeplasmataceae_bacterium.CDS.1683 | -
isotetradecanoyl-phosphatidylserine decarboxylase | 2 H+ + Diisotetradecanoylphosphatidylserine → CO2 + Diisotetradecanoylphosphatidylethanolamine | cytosol | 4.1.1.65 | Acholeplasmataceae_bacterium.CDS.1669 and Acholeplasmataceae_bacterium.CDS.1669_mRNA and Acholeplasmataceae_bacterium.CDS.1161 and Acholeplasmataceae_bacterium.CDS.1682 and Acholeplasmataceae_bacterium.CDS.1161_mRNA and Acholeplasmataceae_bacterium.CDS.1682_mRNA | -
anteisopentadecanoyl-lipoteichoic acid synthesis (n=24), linked, N-acetylglucosamine substituted | 24 UDP-N-acetylglucosamine + Anteisopentadecanoyllipoteichoic acid (n=24), linked, unsubstituted ⇌ 24 UDP + Anteisopentadecanoyllipoteichoic acid (n=24), linked, N-acetyl-D-glucosamine | cytosol | 2.7.8.- | Acholeplasmataceae_bacterium.CDS.427_mRNA and Acholeplasmataceae_bacterium.CDS.427 | -
11-methyl-3-hydroxy-dodecanoyl-ACP hydro-lyase | 11-methyl-3-hydroxy-dodecanoyl-ACP ⇌ H2O + 11-methyl-trans-dodec-2-enoyl-ACP | cytosol | 4.2.1.0 | Acholeplasmataceae_bacterium.CDS.1622_mRNA and Acholeplasmataceae_bacterium.CDS.1622 | -
14-methyl-3-hydroxy-hexa-decanoyl-ACP hydro-lyase | 14-methyl-3-hydroxy-hexa-decanoyl-ACP ⇌ H2O + 14-methyl-trans-hexa-dec-2-enoyl-ACP | cytosol | 4.2.1.0 | Acholeplasmataceae_bacterium.CDS.1622_mRNA and Acholeplasmataceae_bacterium.CDS.1622 | -
aminopeptidase | H2O + Ala-Leu → L-Alanine + L-Leucine | cytosol | 3.4.13.18 | (Acholeplasmataceae_bacterium.CDS.128_mRNA and Acholeplasmataceae_bacterium.CDS.1629 and Acholeplasmataceae_bacterium.CDS.1629_mRNA and Acholeplasmataceae_bacterium.CDS.1639 and Acholeplasmataceae_bacterium.CDS.128 and Acholeplasmataceae_bacterium.CDS.1639_mRNA) or (Acholeplasmataceae_bacterium.CDS.1432_mRNA and Acholeplasmataceae_bacterium.CDS.1432) or (Acholeplasmataceae_bacterium.CDS.654_mRNA and Acholeplasmataceae_bacterium.CDS.654) or Acholeplasmataceae_bacterium.CDS.871 or Acholeplasmataceae_bacterium.CDS.871 | -
15-methyl-3-hydroxy-hexa-decanoyl-ACP hydro-lyase | 15-methyl-3-hydroxy-hexa-decanoyl-ACP ⇌ H2O + 15-methyl-trans-hexa-dec-2-enoyl-ACP | cytosol | 4.2.1.0 | Acholeplasmataceae_bacterium.CDS.1622_mRNA and Acholeplasmataceae_bacterium.CDS.1622 | -
FACOAL170(anteiso) | ATP + CoA + fa12 → PPi + AMP + fa12coa | cytosol | 6.2.1.3 | Acholeplasmataceae_bacterium.CDS.56_mRNA and Acholeplasmataceae_bacterium.CDS.56 | -
anteisopentadecanoyl-phosphatidate cytidylyltransferase | CTP + 1,2-dianteisopentadecanoyl-sn-glycerol 3-phosphate → PPi + H+ + CDP-1,2-dianteisopentadecanoylglycerol | cytosol | 2.7.7.41 | Acholeplasmataceae_bacterium.CDS.1139_mRNA and Acholeplasmataceae_bacterium.CDS.1139 | -
anteisopentadecanoyl-CDPdiacylglycerol-serine O-phosphatidyltransferase | L-Serine + CDP-1,2-dianteisopentadecanoylglycerol → CMP + 2 H+ + Dianteisopentadecanoylphosphatidylserine | cytosol | 2.7.8.8 | Acholeplasmataceae_bacterium.CDS.1683_mRNA and Acholeplasmataceae_bacterium.CDS.1683 | -
anteisopentadecanoyl-phosphatidylserine decarboxylase | 2 H+ + Dianteisopentadecanoylphosphatidylserine → CO2 + Dianteisopentadecanoylphosphatidylethanolamine | cytosol | 4.1.1.65 | Acholeplasmataceae_bacterium.CDS.1669 and Acholeplasmataceae_bacterium.CDS.1669_mRNA and Acholeplasmataceae_bacterium.CDS.1161 and Acholeplasmataceae_bacterium.CDS.1682 and Acholeplasmataceae_bacterium.CDS.1161_mRNA and Acholeplasmataceae_bacterium.CDS.1682_mRNA | -
NADH:hydrogen-peroxide oxidoreductase | NADH + H2O2 + H+ → 2 H2O + NAD | cytosol | 1.11.1.1 | Acholeplasmataceae_bacterium.CDS.1271_mRNA and Acholeplasmataceae_bacterium.CDS.1270 and Acholeplasmataceae_bacterium.CDS.1270_mRNA and Acholeplasmataceae_bacterium.CDS.1271 | -
anteisoheptadecanoyl-phosphatidate cytidylyltransferase | CTP + 1,2-dianteisoheptadecanoyl-sn-glycerol 3-phosphate → PPi + H+ + CDP-1,2-dianteisoheptadecanoylglycerol | cytosol | 2.7.7.41 | Acholeplasmataceae_bacterium.CDS.1139_mRNA and Acholeplasmataceae_bacterium.CDS.1139 | -
anteisoheptadecanoyl-CDPdiacylglycerol-serine O-phosphatidyltransferase | L-Serine + CDP-1,2-dianteisoheptadecanoylglycerol → CMP + 2 H+ + Dianteisoheptadecanoylphosphatidylserine | cytosol | 2.7.8.8 | Acholeplasmataceae_bacterium.CDS.1683_mRNA and Acholeplasmataceae_bacterium.CDS.1683 | -
anteisoheptadecanoyl-phosphatidylserine decarboxylase | 2 H+ + Dianteisoheptadecanoylphosphatidylserine → CO2 + Dianteisoheptadecanoylphosphatidylethanolamine | cytosol | 4.1.1.65 | Acholeplasmataceae_bacterium.CDS.1669 and Acholeplasmataceae_bacterium.CDS.1669_mRNA and Acholeplasmataceae_bacterium.CDS.1161 and Acholeplasmataceae_bacterium.CDS.1682 and Acholeplasmataceae_bacterium.CDS.1161_mRNA and Acholeplasmataceae_bacterium.CDS.1682_mRNA | -
10-methyl-3-hydroxy-dodecanoyl-ACP hydro-lyase | 10-methyl-3-hydroxy-dodecanoyl-ACP ⇌ H2O + 10-methyl-trans-dodec-2-enoyl-ACP | cytosol | 4.2.1.0 | Acholeplasmataceae_bacterium.CDS.1622_mRNA and Acholeplasmataceae_bacterium.CDS.1622 | -
3-Oxooctodecanoyl-ACP:malonyl-[acyl-carrier-protein] C-acyltransferase (decarboxylating) | hexadecanoyl-acp + Malonyl-acyl-carrierprotein- → CO2 + ACP + 3-Oxooctodecanoyl-ACP | cytosol | 2.3.1.0 | Acholeplasmataceae_bacterium.CDS.1039_mRNA and Acholeplasmataceae_bacterium.CDS.762_mRNA and Acholeplasmataceae_bacterium.CDS.762 and Acholeplasmataceae_bacterium.CDS.1039 | -
3-Hydroxyoctodecanoyl-ACP:NADP+ oxidoreductase | NADPH + H+ + 3-Oxooctodecanoyl-ACP ⇌ NADP + 3-Hydroxyoctodecanoyl-ACP | cytosol | 1.1.1.0 | Acholeplasmataceae_bacterium.CDS.1036 | -
trans-Octodec-2-enoyl-ACP hydro-lyase | 3-Hydroxyoctodecanoyl-ACP ⇌ H2O + trans-Octodec-2-enoyl-ACP | cytosol | 4.2.1.0 | Acholeplasmataceae_bacterium.CDS.1622_mRNA and Acholeplasmataceae_bacterium.CDS.1622 | -
isopentadecanoyl-lipoteichoic acid synthesis (n=24), linked, N-acetylglucosamine substituted | 24 UDP-N-acetylglucosamine + Isopentadecanoyllipoteichoic acid (n=24), linked, unsubstituted ⇌ 24 UDP + Isopentadecanoyllipoteichoic acid (n=24), linked, N-acetyl-D-glucosamine | cytosol | 2.7.8.- | Acholeplasmataceae_bacterium.CDS.427_mRNA and Acholeplasmataceae_bacterium.CDS.427 | -
DNA synthesis | 0.516638 dATP + 0.516638 dGTP + 0.516638 dCTP + 0.516638 TTP → DNA + 2.06655 PPi | cytosol | - | Acholeplasmataceae_bacterium.CDS.1051_mRNA and Acholeplasmataceae_bacterium.CDS.1555 and Acholeplasmataceae_bacterium.CDS.564 and Acholeplasmataceae_bacterium.CDS.271_mRNA and Acholeplasmataceae_bacterium.CDS.1588_mRNA and Acholeplasmataceae_bacterium.CDS.1588 and Acholeplasmataceae_bacterium.CDS.1214_mRNA and Acholeplasmataceae_bacterium.CDS.1051 and Acholeplasmataceae_bacterium.CDS.667_mRNA and Acholeplasmataceae_bacterium.CDS.1214 and Acholeplasmataceae_bacterium.CDS.765 and Acholeplasmataceae_bacterium.CDS.1555_mRNA and Acholeplasmataceae_bacterium.CDS.765_mRNA and Acholeplasmataceae_bacterium.CDS.292_mRNA and Acholeplasmataceae_bacterium.CDS.292 and Acholeplasmataceae_bacterium.CDS.666_mRNA and Acholeplasmataceae_bacterium.CDS.564_mRNA and Acholeplasmataceae_bacterium.CDS.1573 and Acholeplasmataceae_bacterium.CDS.666 and Acholeplasmataceae_bacterium.CDS.256_mRNA and Acholeplasmataceae_bacterium.CDS.667 and Acholeplasmataceae_bacterium.CDS.256 and Acholeplasmataceae_bacterium.CDS.1573_mRNA and Acholeplasmataceae_bacterium.CDS.271 | -
FACOAL140(ISO) | ATP + CoA + fa1 → PPi + AMP + fa1coa | cytosol | 6.2.1.3 | Acholeplasmataceae_bacterium.CDS.56_mRNA and Acholeplasmataceae_bacterium.CDS.56 | -
FACOAL170(ISO) | ATP + CoA + fa11 → PPi + AMP + fa11coa | cytosol | 6.2.1.3 | Acholeplasmataceae_bacterium.CDS.56_mRNA and Acholeplasmataceae_bacterium.CDS.56 | -
4-methyl-3-hydroxy-hexanoyl-ACP hydro-lyase | 4-methyl-3-hydroxy-hexanoyl-ACP ⇌ H2O + 4-methyl-trans-hex-2-enoyl-ACP | cytosol | 4.2.1.0 | Acholeplasmataceae_bacterium.CDS.1622_mRNA and Acholeplasmataceae_bacterium.CDS.1622 | -
stearoyl-lipoteichoic acid synthesis (n=24), linked, N-acetylglucosamine substituted | 24 UDP-N-acetylglucosamine + Stearoyllipoteichoic acid (n=24), linked, unsubstituted ⇌ 24 UDP + Stearoyllipoteichoic acid (n=24), linked, N-acetyl-D-glucosamine | cytosol | 2.7.8.- | Acholeplasmataceae_bacterium.CDS.427_mRNA and Acholeplasmataceae_bacterium.CDS.427 | -
FACOAL150(ISO) | ATP + CoA + fa3 → PPi + AMP + fa3coa | cytosol | 6.2.1.3 | Acholeplasmataceae_bacterium.CDS.56_mRNA and Acholeplasmataceae_bacterium.CDS.56 | -
isopentadecanoyl-phosphatidate cytidylyltransferase | CTP + 1,2-diisopentadecanoyl-sn-glycerol 3-phosphate → PPi + H+ + CDP-1,2-diisopentadecanoylglycerol | cytosol | 2.7.7.41 | Acholeplasmataceae_bacterium.CDS.1139_mRNA and Acholeplasmataceae_bacterium.CDS.1139 | -
isopentadecanoyl-CDPdiacylglycerol-serine O-phosphatidyltransferase | L-Serine + CDP-1,2-diisopentadecanoylglycerol → CMP + 2 H+ + Diisopentadecanoylphosphatidylserine | cytosol | 2.7.8.8 | Acholeplasmataceae_bacterium.CDS.1683_mRNA and Acholeplasmataceae_bacterium.CDS.1683 | -
isopentadecanoyl-phosphatidylserine decarboxylase | 2 H+ + Diisopentadecanoylphosphatidylserine → CO2 + Diisopentadecanoylphosphatidylethanolamine | cytosol | 4.1.1.65 | Acholeplasmataceae_bacterium.CDS.1669 and Acholeplasmataceae_bacterium.CDS.1669_mRNA and Acholeplasmataceae_bacterium.CDS.1161 and Acholeplasmataceae_bacterium.CDS.1682 and Acholeplasmataceae_bacterium.CDS.1161_mRNA and Acholeplasmataceae_bacterium.CDS.1682_mRNA | -
isohexadecanoyl-lipoteichoic acid synthesis (n=24), linked, N-acetylglucosamine substituted | 24 UDP-N-acetylglucosamine + Isohexadecanoyllipoteichoic acid (n=24), linked, unsubstituted ⇌ 24 UDP + Isohexadecanoyllipoteichoic acid (n=24), linked, N-acetyl-D-glucosamine | cytosol | 2.7.8.- | Acholeplasmataceae_bacterium.CDS.427_mRNA and Acholeplasmataceae_bacterium.CDS.427 | -
mRNA synthesis | 0.524496 ATP + 0.644609 GTP + 0.400378 CTP + 0.432409 UTP → mRNA + 2.00189 PPi | cytosol | - | Acholeplasmataceae_bacterium.CDS.122 and Acholeplasmataceae_bacterium.CDS.1461 and Acholeplasmataceae_bacterium.CDS.307_mRNA and Acholeplasmataceae_bacterium.CDS.122_mRNA and Acholeplasmataceae_bacterium.CDS.763 and Acholeplasmataceae_bacterium.CDS.1461_mRNA and Acholeplasmataceae_bacterium.CDS.670 and Acholeplasmataceae_bacterium.CDS.763_mRNA and Acholeplasmataceae_bacterium.CDS.307 and Acholeplasmataceae_bacterium.CDS.308 and Acholeplasmataceae_bacterium.CDS.293 and Acholeplasmataceae_bacterium.CDS.293_mRNA and Acholeplasmataceae_bacterium.CDS.670_mRNA and Acholeplasmataceae_bacterium.CDS.308_mRNA | -
myristoyl-lipoteichoic acid synthesis (n=24), linked, N-acetylglucosamine substituted | 24 UDP-N-acetylglucosamine + Myristoyllipoteichoic acid (n=24), linked, unsubstituted ⇌ 24 UDP + Myristoyllipoteichoic acid (n=24), linked, N-acetyl-D-glucosamine | cytosol | 2.7.8.- | Acholeplasmataceae_bacterium.CDS.427_mRNA and Acholeplasmataceae_bacterium.CDS.427 | -
Cystathionine L-homocysteine-lyase (deaminating) | H2O + Cystathionine → NH3 + Pyruvate + Homocysteine | cytosol | 4.4.1.8 | Acholeplasmataceae_bacterium.CDS.63_mRNA and Acholeplasmataceae_bacterium.CDS.63 | -
UTP:pyruvate 2-O-phosphotransferase | Pyruvate + UTP → UDP + Phosphoenolpyruvate + H+ | cytosol | 2.7.1.40 | Acholeplasmataceae_bacterium.CDS.560 | -
CTP:pyruvate 2-O-phosphotransferase | Pyruvate + CTP → Phosphoenolpyruvate + H+ + CDP | cytosol | 2.7.1.40 | Acholeplasmataceae_bacterium.CDS.560 | -
isoheptadecanoyl-phosphatidate cytidylyltransferase | CTP + 1,2-diisoheptadecanoyl-sn-glycerol 3-phosphate → PPi + H+ + CDP-1,2-diisoheptadecanoylglycerol | cytosol | 2.7.7.41 | Acholeplasmataceae_bacterium.CDS.1139_mRNA and Acholeplasmataceae_bacterium.CDS.1139 | -
isoheptadecanoyl-CDPdiacylglycerol-serine O-phosphatidyltransferase | L-Serine + CDP-1,2-diisoheptadecanoylglycerol → CMP + 2 H+ + Diisoheptadecanoylphosphatidylserine | cytosol | 2.7.8.8 | Acholeplasmataceae_bacterium.CDS.1683_mRNA and Acholeplasmataceae_bacterium.CDS.1683 | -
isoheptadecanoyl-phosphatidylserine decarboxylase | 2 H+ + Diisoheptadecanoylphosphatidylserine → CO2 + Diisoheptadecanoylphosphatidylethanolamine | cytosol | 4.1.1.65 | Acholeplasmataceae_bacterium.CDS.1669 and Acholeplasmataceae_bacterium.CDS.1669_mRNA and Acholeplasmataceae_bacterium.CDS.1161 and Acholeplasmataceae_bacterium.CDS.1682 and Acholeplasmataceae_bacterium.CDS.1161_mRNA and Acholeplasmataceae_bacterium.CDS.1682_mRNA | -
isotetradecanoyl-lipoteichoic acid synthesis (n=24), linked, N-acetylglucosamine substituted | 24 UDP-N-acetylglucosamine + Isotetradecanoyllipoteichoic acid (n=24), linked, unsubstituted ⇌ 24 UDP + Isotetradecanoyllipoteichoic acid (n=24), linked, N-acetyl-D-glucosamine | cytosol | 2.7.8.- | Acholeplasmataceae_bacterium.CDS.427_mRNA and Acholeplasmataceae_bacterium.CDS.427 | -
4-(phosphonooxy)threonine:NAD oxidoreductase | NAD + 4-(Phosphonooxy)-threonine → NADH + CO2 + 3-Amino-2-oxopropyl phosphate | cytosol | 1.1.1.262 | Acholeplasmataceae_bacterium.CDS.1708_mRNA and Acholeplasmataceae_bacterium.CDS.1655 and Acholeplasmataceae_bacterium.CDS.1655_mRNA and Acholeplasmataceae_bacterium.CDS.1708 | -
hydrogen:ferredoxin oxidoreductase | 2 H+ + 2 Reducedferredoxin ⇌ 2 Oxidizedferredoxin + H2 | cytosol | 1.12.7.2, 1.12.99.- | Acholeplasmataceae_bacterium.CDS.483 and Acholeplasmataceae_bacterium.CDS.1198_mRNA and Acholeplasmataceae_bacterium.CDS.483_mRNA and Acholeplasmataceae_bacterium.CDS.1198 | -
trans,trans,cis-geranylgeranyl-diphosphate:isopentenyl-diphosphategeranylgeranylcistransferase | Isopentenyldiphosphate + trans,trans,cis-Geranylgeranyl diphosphate → PPi + H+ + ditrans,dicis-Pentaprenyl diphosphate | cytosol | 2.5.1.-, 2.5.1.31 | Acholeplasmataceae_bacterium.CDS.1138 and Acholeplasmataceae_bacterium.CDS.1138_mRNA | -
ditrans,dicis-pentaprenyl-diphosphate:isopentenyl-diphosphatepentaprenylcistransferase | Isopentenyldiphosphate + ditrans,dicis-Pentaprenyl diphosphate → PPi + H+ + ditrans,tricis-Hexaprenyl diphosphate | cytosol | 2.5.1.-, 2.5.1.31 | Acholeplasmataceae_bacterium.CDS.1138 and Acholeplasmataceae_bacterium.CDS.1138_mRNA | -
ditrans,tricis-hexaprenyl-diphosphate:isopentenyl-diphosphatehexaprenylcistransferase | Isopentenyldiphosphate + ditrans,tricis-Hexaprenyl diphosphate → PPi + H+ + ditrans,tetracis-Heptaprenyl diphosphate | cytosol | 2.5.1.-, 2.5.1.31 | Acholeplasmataceae_bacterium.CDS.1138 and Acholeplasmataceae_bacterium.CDS.1138_mRNA | -
ditrans,tetracis-heptaprenyl-diphosphate:isopentenyl-diphosphateheptaprenylcistransferase | Isopentenyldiphosphate + ditrans,tetracis-Heptaprenyl diphosphate → PPi + H+ + ditrans,pentacis-Octaprenyl diphosphate | cytosol | 2.5.1.-, 2.5.1.31 | Acholeplasmataceae_bacterium.CDS.1138 and Acholeplasmataceae_bacterium.CDS.1138_mRNA | -
ditrans,pentacis-octaprenyl-diphosphate:isopentenyl-diphosphateoctaprenylcistransferase | Isopentenyldiphosphate + ditrans,pentacis-Octaprenyl diphosphate → PPi + H+ + ditrans,hexacis-Nonaprenyl diphosphate | cytosol | 2.5.1.-, 2.5.1.31 | Acholeplasmataceae_bacterium.CDS.1138 and Acholeplasmataceae_bacterium.CDS.1138_mRNA | -
ditrans,hexacis-nonaprenyl-diphosphate:isopentenyl-diphosphatenonaprenylcistransferase | Isopentenyldiphosphate + ditrans,hexacis-Nonaprenyl diphosphate → PPi + H+ + all trans Decaprenyl diphosphate | cytosol | 2.5.1.-, 2.5.1.31 | Acholeplasmataceae_bacterium.CDS.1138 and Acholeplasmataceae_bacterium.CDS.1138_mRNA | -
di-trans,poly-cis-decaprenyl-diphosphate:isopentenyl-diphosphate undecaprenylcistransferase | Isopentenyldiphosphate + all trans Decaprenyl diphosphate → PPi + H+ + Bactoprenyl diphosphate | cytosol | 2.5.1.-, 2.5.1.31 | Acholeplasmataceae_bacterium.CDS.1138 and Acholeplasmataceae_bacterium.CDS.1138_mRNA | -
rxn04132 | H2O + 5-Hydroxyisourate → CO2 + H+ + (R)-Allantoin | cytosol | - | - | -
rxn04133 | H2O + 5-Hydroxyisourate → CO2 + H+ + Allantoin | cytosol | - | - | -
RXN-13329 | NH3 + Glyoxalate → H2O + Iminoglycine | cytosol | - | - | -
rxn12008 | Isopentenyldiphosphate + all-trans-Heptaprenyl diphosphate → Farnesylfarnesylgeraniol + PPi + H+ | cytosol | 2.5.1.- | - | -
stearoyl-cardiolipin synthase | 2 Phosphatidylglycerol dioctadecanoyl → Glycerol + Stearoylcardiolipin (B. subtilis) | cytosol | - | - | -
stearoyl-1-acylglycerol-3-phosphate O-acyltransferase | 1-octadecanoyl-sn-glycerol 3-phosphate + H+ + strcoa → CoA + 1,2-dioctadecanoyl-sn-glycerol 3-phosphate | cytosol | 2.3.1.51 | - | -
NCAIR synthetase and NCAIR mutase | ATP + H2CO3 + AIR → ADP + Phosphate + H+ + 5'-Phosphoribosyl-4-carboxy-5-aminoimidazole | cytosol | - | - | -